Histidine metabolism in Pluralibacter gergoviae
Subsystem of KBase model GCF_000757785.1, a genome-scale metabolic model of Pluralibacter gergoviae. It holds 15 reactions and 17 genes.
The model file names no subsystems; reactions are grouped by the subsystem or pathway that their identifiers have in BiGG, VMH, KEGG or MetaCyc, so a group may be only a fragment of its pathway.

1. 5-Amino-2-oxopentanoate:2-oxoglutarate aminotransferase (rxn02320_c0), EC 2.6.1.9
   2-Oxoglutarate + L-histidinol-phosphate <-> L-Glutamate + imidazole acetol-phosphate  (cytosol)
   Genes: LG71_RS12840
   KEGG R03243

2. N-Formimino-L-glutamate formiminohydrolase (rxn01639_c0), EC 3.5.3.8
   L-Glutamate + Formamide -> H2O + N-Formimino-L-glutamate  (cytosol)
   Genes: LG71_RS20530
   KEGG R02285

3. 1-(5-phospho-D-ribosyl)-ATP:diphosphate phospho-alpha-D-ribosyl-transferase (rxn00789_c0), EC 2.4.2.17
   ATP + PRPP -> PPi + H+ + Phosphoribosyl-ATP  (cytosol)
   Genes: LG71_RS12850
   KEGG R01071

4. Phosphoribosyl-ATP pyrophosphohydrolase (rxn02834_c0), EC 3.6.1.31
   H2O + Phosphoribosyl-ATP -> PPi + 2 H+ + Phosphoribosyl-AMP  (cytosol)
   Genes: LG71_RS12815
   KEGG R04035

5. 1-(5-phospho-D-ribosyl)-AMP 1,6-hydrolase (rxn02835_c0), EC 3.5.4.19
   H2O + Phosphoribosyl-AMP <-> phosphoribosylformiminoaicar-phosphate  (cytosol)
   Genes: LG71_RS12815
   KEGG R04037

6. N-(5'-Phospho-D-ribosylformimino)-5-amino-1- (5''-phospho-D-ribosyl)-4-imidazolecarboxamide ketol-isomerase (rxn03175_c0), EC 5.3.1.16
   H+ + phosphoribosylformiminoaicar-phosphate <-> phosphoribulosylformimino-AICAR-phosphate  (cytosol)
   Genes: LG71_RS12825
   KEGG R04640

7. Imidazole-glycerol-3-phosphate synthase (rxn03135_c0), EC 2.4.2.-, 4.1.3.-, 4.3.2.10
   L-Glutamine + phosphoribulosylformimino-AICAR-phosphate -> L-Glutamate + 2 H+ + D-erythro-imidazol-glycerol-phosphate + AICAR  (cytosol)
   Genes: LG71_RS12820 and LG71_RS12830
   KEGG R04558

8. D-erythro-1-(Imidazol-4-yl)glycerol 3-phosphate hydro-lyase (rxn02473_c0), EC 4.2.1.19
   D-erythro-imidazol-glycerol-phosphate -> H2O + imidazole acetol-phosphate  (cytosol)
   Genes: LG71_RS12835
   KEGG R03457

9. L-Histidinol-phosphate phosphohydrolase (rxn02160_c0), EC 3.1.3.15
   H2O + L-histidinol-phosphate -> Phosphate + L-Histidinol  (cytosol)
   Genes: LG71_RS10075 and LG71_RS12835
   KEGG R03013

10. L-Histidinol:NAD+ oxidoreductase (rxn02159_c0), EC 1.1.1.23
   NAD + L-Histidinol <-> NADH + H+ + L-Histidinal  (cytosol)
   Genes: LG71_RS12845
   KEGG R03012

11. L-Histidinal:NAD+ oxidoreductase (rxn00863_c0), EC 1.1.1.23
   H2O + NAD + L-Histidinal -> NADH + 2 H+ + L-Histidine  (cytosol)
   Genes: LG71_RS12845
   KEGG R01163

12. L-histidine ammonia-lyase (urocanate-forming) (rxn00867_c0), EC 4.3.1.3
   L-Histidine -> NH3 + Urocanate  (cytosol)
   Genes: LG71_RS20505
   KEGG R01168

13. 4,5-Dihydro-4-oxo-5-imidazolepropanoate hydro-lyase (rxn02085_c0), EC 4.2.1.49
   H+ + 4-Imidazolone-5-propanoate <-> H2O + Urocanate  (cytosol)
   Genes: LG71_RS20510
   KEGG R02914

14. 4-imidazolone-5-propanoate amidohydrolase (rxn01642_c0), EC 3.5.2.7
   H2O + H+ + 4-Imidazolone-5-propanoate -> N-Formimino-L-glutamate  (cytosol)
   Genes: LG71_RS20535
   KEGG R02288

15. Imidazole acetaldehyde:NAD+ oxidoreductase (rxn02853_c0), EC 1.2.1.3
   H2O + NAD + Imidazole acetaldehyde -> NADH + 2 H+ + 4-Imidazoleacetate  (cytosol)
   Genes: LG71_RS08885 and LG71_RS02145 and LG71_RS20880 and LG71_RS15855
   KEGG R04065

Genes: LG71_RS12840, LG71_RS20505, LG71_RS12850, LG71_RS10075, LG71_RS12835, LG71_RS12845, LG71_RS12815, LG71_RS12825, LG71_RS20535, LG71_RS12820, LG71_RS12830, LG71_RS08885, LG71_RS02145, LG71_RS20880, LG71_RS15855, LG71_RS20530, LG71_RS20510